One subsystem of AGORA2 Streptococcus pneumoniae GA06083, a genome-scale metabolic model of Streptococcus pneumoniae GA06083, version 2.01: 5 reactions and 4 genes.

- Chloramphenicol + H+ + NADPH ⇌ H2O + NADP+ + Nitrosochloramphenicol in the cytosol. Chloramphenicol Microbiota nitroreduction, encoded by 760750.3.568.peg.
- Clonazepam + 3 H+ + 3 NADPH ⇌ 7-Aminoclonazepam + 2 H2O + 3 NADP+ in the cytosol. Clonazepam Microbiota nitroreduction, encoded by 760750.3.568.peg.
- Gemcitabine + H2O + H+ → 2,2-Difluorodeoxyuridine + Ammonium in the cytosol. Cytidine Deaminase (Gemcitabine), encoded by 760750.3.1226.peg or 760750.3.786.peg.
- H2O + Lactulose → D-Fructose + D-Galactose in the extracellular space. B-Galactosidase (Lactulose), Extracellular, encoded by 760750.3.592_8.peg.
- 3 H+ + 3 NADPH + Nitrazepam, Benzalin, Neozepam ⇌ 7-Amino Nitrozepam + 2 H2O + 3 NADP+ in the cytosol. Nitrazepam Microbiota nitroreduction, encoded by 760750.3.568.peg.

Genes: 760750.3.568.peg, 760750.3.1226.peg, 760750.3.786.peg, 760750.3.592_8.peg

Subsystem: Drug metabolism